Lactobacillus reuteri strain ZLR003 (Tjmoutinho/Lactobacillus): Lysine biosynthesis
Organism: Limosilactobacillus reuteri
7 reactions and 4 genes.
The model file names no subsystems; reactions are grouped by the subsystem or pathway that their identifiers have in BiGG, VMH, KEGG or MetaCyc, so a group may be only a fragment of its pathway.

reaction | equation | compartment | EC | gene rule | PMID
N6-Acetyl-LL-2,6-diaminoheptanedioate amidohydrolase | H2O + N-acetyl-LL-2,6-diaminopimelate <-> Acetate + LL-2,6-Diaminopimelate | cytosol | 3.5.1.47 | 1598__SBML_DOToSBML_DOT__peg_._510 | -
LL-2,6-Diaminoheptanedioate 2-epimerase | LL-2,6-Diaminopimelate <-> meso-2,6-Diaminopimelate | cytosol | 5.1.1.7 | 1598__SBML_DOToSBML_DOT__peg_._514 | -
meso-2,6-diaminoheptanedioate carboxy-lyase (L-lysine-forming) | H+ + meso-2,6-Diaminopimelate <-> CO2 + L-Lysine | cytosol | 4.1.1.20 | 1598__SBML_DOToSBML_DOT__peg_._512 | -
UDP-N-acetylmuramoyl-L-alanyl-D-glutamate:(L)-meso-2,6-diaminoheptanedioate gamma-ligase (ADP-forming) | ATP + meso-2,6-Diaminopimelate + UDP-N-acetylmuramoyl-L-alanyl-D-glutamate -> ADP + Phosphate + H+ + UDP-N-acetylmuramoyl-L-alanyl-D-gamma-glutamyl-meso-2-6-diaminopimelate | cytosol | 6.3.2.13 | - | -
UDP-N-acetylmuramoyl-L-alanyl-D-glutamyl-meso-2,6-diaminoheptanedioate:D-alanyl-D-alanine ligase(ADP-forming) | ATP + Ala-Ala + UDP-N-acetylmuramoyl-L-alanyl-D-gamma-glutamyl-meso-2-6-diaminopimelate -> ADP + Phosphate + H+ + UDP-N-acetylmuramoyl-L-alanyl-D-glutamyl-6-carboxy-L-lysyl-D-alanyl- D-alanine | cytosol | 6.3.2.10, 6.3.2.15 | - | -
rxn03012 | L-2-Amino-6-oxopimelate -> H2O + H+ + tetrahydrodipicolinate | cytosol | 3.5.99.- | - | -
Acetyl-CoA:L-2,3,4,5-tetrahydrodipicolinate N2-acetyltransferase | H2O + Acetyl-CoA + tetrahydrodipicolinate <-> CoA + L-2-Acetamido-6-oxopimelate | cytosol | 2.3.1.89 | 1598__SBML_DOToSBML_DOT__peg_._511 | -